SRR9220358.asm1 (Gibbons-Lab/2021_microbiome_course_data): Phosphate and sulfur
Organism: an organism or community that the file does not name
8 reactions and 3 genes.
The model file names no subsystems; reactions are grouped by the subsystem or pathway that their identifiers have in BiGG, VMH, KEGG or MetaCyc, so a group may be only a fragment of its pathway.

reaction | equation | compartment | EC | gene rule | PMID
FMN dependent monooxygenase  ethanesulfonate | Ethanesulfonate + Flavin mononucleotide reduced C17H21N4O9P + O2 → Acetaldehyde + FMN C17H19N4O9P + H2O + H+ + Sulfite | cytosol | - | k141_76_609 | -
Sulfite reductase  NADPH2 | 3 H2O + Hydrogen sulfide + 3 NADP+ ⇌ 5 H+ + 3 NADPH + Sulfite | cytosol | 1.8.1.2 | k141_68_216 or k141_68_217 | -
FMN dependent monooxygenase  butanesulfonate | Butanesulfonate + Flavin mononucleotide reduced C17H21N4O9P + O2 → Butanal + FMN C17H19N4O9P + H2O + H+ + Sulfite | cytosol | - | k141_76_609 | -
FMN dependent monooxygenase  hexanesulfonate | Flavin mononucleotide reduced C17H21N4O9P + Hexanesulfonate + O2 → FMN C17H19N4O9P + H2O + H+ + Hexanal + Sulfite | cytosol | - | k141_76_609 | -
FMN dependent monooxygenase  taurine | Flavin mononucleotide reduced C17H21N4O9P + O2 + Taurine → Aminoacetaldehyde C2H5NO + FMN C17H19N4O9P + H2O + H+ + Sulfite | cytosol | - | k141_76_609 | -
FMN dependent monooxygenase  sulfoacetate | Flavin mononucleotide reduced C17H21N4O9P + O2 + Sulfoacetate → FMN C17H19N4O9P + Glyoxylate + H2O + H+ + Sulfite | cytosol | - | k141_76_609 | -
FMN dependent monooxygenase  isethionate | Flavin mononucleotide reduced C17H21N4O9P + Isethionate + O2 → FMN C17H19N4O9P + Glycolaldehyde + H2O + H+ + Sulfite | cytosol | - | k141_76_609 | -
FmnRD dependent monooxygenase  methanesulfonate | Flavin mononucleotide reduced C17H21N4O9P + Methanesulfonate + O2 → Formaldehyde + FMN C17H19N4O9P + H2O + H+ + Sulfite | cytosol | - | k141_76_609 | -

Genes: k141_76_609, k141_68_216, k141_68_217